Carbon fixation in photosynthetic organisms in Listeria monocytogenes SLCC2755
Subsystem of Path2Models BMID000000142783, a genome-scale metabolic model of Listeria monocytogenes SLCC2755. It holds 15 reactions and 29 genes.
The model assigns no subsystems; reactions are grouped by the KEGG pathway of their KEGG reaction, so a group may be only a fragment of its pathway. Arrows are two-way because the pipeline did not curate directions.

reaction | equation | compartment | EC | gene rule | PMID
D-fructose-1,6-bisphosphate D-glyceraldehyde-3-phosphate-lyase (glycerone-phosphate-forming) | D-fructofuranose 1,6-bisphosphate(4-) ⇌ D-glyceraldehyde 3-phosphate + glycerone phosphate | intracellular | 4.1.2.13 | LMOSLCC2755_0361 or LMOSLCC2755_2199 or LMOSLCC2755_2200 or LMOSLCC2755_2562 | -
D-glyceraldehyde-3-phosphate:NAD+ oxidoreductase (phosphorylating) | H(+) + NADH(2-) + 3-phosphonato-D-glyceroyl phosphate(4-) ⇌ D-glyceraldehyde 3-phosphate + NAD(+) + phosphate | intracellular | 1.2.1.12, 1.2.1.13, 1.2.1.59 | LMOSLCC2755_2463 | -
D-glyceraldehyde-3-phosphate aldose-ketose-isomerase | glycerone phosphate ⇌ D-glyceraldehyde 3-phosphate | intracellular | 5.3.1.1 | LMOSLCC2755_0347 or LMOSLCC2755_2461 | -
Sedoheptulose-7-phosphate:D-glyceraldehyde-3-phosphate glycolaldehyde transferase | sedoheptulose 7-phosphate(2-) + D-glyceraldehyde 3-phosphate ⇌ D-xylulose 5-phosphate(2-) + D-ribose 5-phosphate | intracellular | 2.2.1.1 | LMOSLCC2755_0343 or LMOSLCC2755_1034 or LMOSLCC2755_1035 or LMOSLCC2755_1308 or LMOSLCC2755_2680 | -
D-ribose-5-phosphate aldose-ketose-isomerase | D-ribulose 5-phosphate(2-) ⇌ D-ribose 5-phosphate | intracellular | 5.3.1.20, 5.3.1.6 | LMOSLCC2755_0346 or LMOSLCC2755_0497 or LMOSLCC2755_0977 or LMOSLCC2755_2682 or LMOSLCC2755_2694 | -
D-Ribulose-5-phosphate 3-epimerase | D-xylulose 5-phosphate(2-) ⇌ D-ribulose 5-phosphate(2-) | intracellular | 5.1.3.1 | LMOSLCC2755_0498 or LMOSLCC2755_0504 or LMOSLCC2755_1879 or LMOSLCC2755_2679 or LMOSLCC2755_2681 | -
D-Fructose 6-phosphate:D-glyceraldehyde-3-phosphate glycolaldehyde transferase | D-xylulose 5-phosphate(2-) + D-erythrose 4-phosphate(2-) ⇌ D-glyceraldehyde 3-phosphate + beta-D-fructofuranose 6-phosphate(2-) | intracellular | 2.2.1.1 | LMOSLCC2755_0343 or LMOSLCC2755_1034 or LMOSLCC2755_1035 or LMOSLCC2755_1308 or LMOSLCC2755_2680 | -
D-glyceraldehyde-3-phosphate:NADP+ oxidoreductase (phosphorylating) | H(+) + 3-phosphonato-D-glyceroyl phosphate(4-) + NADPH ⇌ NADP(+) + D-glyceraldehyde 3-phosphate + phosphate | intracellular | 1.2.1.13, 1.2.1.59 | LMOSLCC2755_2463 | -
D-Fructose-1,6-bisphosphate 1-phosphohydrolase | H2O + D-fructofuranose 1,6-bisphosphate(4-) ⇌ beta-D-fructofuranose 6-phosphate(2-) + phosphate | intracellular | 3.1.3.11 | LMOSLCC2755_0828 or LMOSLCC2755_1579 | -
(S)-malate:NAD+ oxidoreductase (decarboxylating) | NAD(+) + (S)-malate ⇌ NADH(2-) + CO(2) + pyruvate | intracellular | 1.1.1.38, 1.1.1.39, 1.1.1.40, 4.1.1.3 | LMOSLCC2755_1975 | -
ATP:pyruvate,phosphate phosphotransferase | pyruvate + ATP + phosphate ⇌ H(+) + diphosphate(3-) + AMP + phosphoenolpyruvate | intracellular | 2.7.9.1 | LMOSLCC2755_1928 | -
L-Alanine:2-oxoglutarate aminotransferase | pyruvate + L-glutamate ⇌ 2-oxoglutarate + L-alanine zwitterion | intracellular | 2.6.1.2 | LMOSLCC2755_1587 or LMOSLCC2755_1957 | -
L-Aspartate:2-oxoglutarate aminotransferase | oxaloacetate + L-glutamate ⇌ 2-oxoglutarate + L-aspartate(1-) | intracellular | 2.6.1.1 | LMOSLCC2755_1957 | -
Sedoheptulose 1,7-bisphosphate D-glyceraldehyde-3-phosphate-lyase | D-erythrose 4-phosphate(2-) + glycerone phosphate ⇌ sedoheptulose 1,7-bisphosphate(4-) | intracellular | 4.1.2.-, 4.1.2.13 | LMOSLCC2755_0361 or LMOSLCC2755_2199 or LMOSLCC2755_2200 or LMOSLCC2755_2562 | -
ATP:3-phospho-D-glycerate 1-phosphotransferase | 3-phosphonato-D-glyceroyl phosphate(4-) + ADP ⇌ 3-phospho-D-glycerate + ATP | intracellular | 2.7.2.3 | LMOSLCC2755_2462 | -